Exchange and demand reactions in [Ruminococcus] sp. Marseille-P328 & Blautia sp. 2789STDY5608844 & sp. 2789STDY5608844 (metagenomic species pangenome msp_0208)
Subsystem of Gut microbiome atlas model msp_0208, a genome-scale metabolic model of [Ruminococcus] sp. Marseille-P328 & Blautia sp. 2789STDY5608844 & sp. 2789STDY5608844 (metagenomic species pangenome msp_0208). It holds 139 reactions.

Boundary reactions, boundary, both ways: Cl-; Cu2+; Mg; Ca2+; H2O; H2; Fe2+; fe3; L-Alanine; L-Arginine; L-Asparagine; L-Aspartate; L-Cysteine; L-Glutamate; L-Glutamine; L-Histidine; L-Isoleucine; L-Leucine; L-Lysine; L-Methionine; L-Phenylalanine; L-Threonine; L-Tryptophan; L-Tyrosine; L-Valine; Glycine; L-Proline; Mn2+; Co2+; Folate; H+; Zn2+; L-Serine.

Boundary reactions, boundary, enters the system: Sulfate; Phosphate; D-Glucose; Adenosine; AMP; Deoxyadenosine; Deoxycytidine; D-Ribose; Heme; HYXN; Inosine; LACT; L-Arabinose; Maltose; Niacin; Pyridoxal; Riboflavin; Sucrose; Thyminose; Uracil; Uridine; D-Arabinose; PAN; D-Fructose; D-Mannose; beta D-Galactose; Starch; Melibiose.

Boundary reactions, boundary, closed by default: NH3; Nitrite; O2; Amylotriose; BIOT; Cytidine; Cytosine; D-Alanine; Deoxyguanosine; Deoxyinosine; Deoxyuridine; D-Serine; Glycerol; GSH; Guanine; Homocysteine; L-Inositol; Ornithine; PPi; XAN; 5'-Deoxyadenosine; Calomide; Cbl; Citrate; Cys-Gly; Glycolaldehyde; Maltohexaose; Methanol; N-Acetyl-D-glucosamine; Putrescine; Sorbitol; Spermidine; Taurine; Thiamin; TRHL; Oxidized glutathione; Adenine; Nicotinamide; D-Glutamate; Nitrate; N-Acetyl-D-mannosamine; Siroheme; Selenate; Menaquinone 7; 2-Demethylmenaquinone 8; Menaquinone 8; Ubiquinone-8; ABEE; Neu5Ac; Nicotinamide ribonucleotide; 1,2-Diacyl-sn-glycerol dioctadecanoyl; L-Fucose; Arabinan; Linolenate; Amylose; Linoleate; Melitose; H2O2; NO; Sulfite; N2.

Boundary reactions, boundary, leaves the system: Biomass; Butyrate; D-Lactate; Ethanol; Formate; L-Lactate; Propionate; CO2; Acetate; Succinate; H2S; Acetaldehyde; Choline; Acetoacetate; Fumarate; indol; Isovaleric acid.